One subsystem of AGORA2 Bacteroides ovatus 3 8 47FAA, a genome-scale metabolic model of Bacteroides ovatus 3 8 47FAA, version 2.01: 12 reactions and 40 genes.

- 3,4-Dihydroxymandelaldehyde + H+ + NADH ⇌ 3,4-Dihydroxyphenylethyleneglycol + NAD+ in the cytosol. 3, 4-Dihydroxyphenylethyleneglycol:NAD+ Oxidoreductase (EC 1.1.1.1), encoded by HMPREF1017_RS12635 or Bovatus_RS05935 [WP_004300100.1]. Rhea 31150; KEGG R04880; MetaNetX MNXR94833.
- 2-Hydroxyhepta-2-4-dienedioate ⇌ 2-Oxohept-3-ene-1,7-dioate in the cytosol. 2-hydroxyhepta-2,4-diene-1,7-dioate isomerase (EC 4.1.1.68), encoded by Bovatus_RS19555 [WP_004297209.1]. MetaNetX MNXR85184.
- L-Arogenate + NAD+ ⇌ CO2 + NADH + L-tyrosine in the cytosol. Arogenate dehydrogenase (NAD+) (EC 1.3.1.43), encoded by 665954.3.3209_24.peg. MetaNetX MNXR7251.
- S-Adenosyl-L-methionine + NADPH + L-tyrosine ⇌ 5-Deoxyadenosine + H+ + Iminoglycine + L-methionine + NADP+ + p-Cresol in the cytosol. 2-iminoacetate synthase, encoded by 665954.3.1115.peg.
- H+ + L-tyrosine → CO2 + Tyramine in the cytosol. L-Tyrosine Carboxy-Lyase (EC 4.1.1.25, 4.1.1.28), no gene assigned. KEGG R00736; MetaNetX MNXR104990.
- 2-Oxoglutarate + L-tyrosine ⇌ 3-(4-hydroxyphenyl)pyruvate + L-glutamate in the cytosol. Tyrosine Transaminase (EC 2.6.1.1, 2.6.1.5, 2.6.1.57, 2.6.1.9), encoded by 665954.3.2772_21.peg or 665954.3.3207_16_21.peg or 665954.3.3207_16_21.peg or 665954.3.3572_20.peg or 665954.3.3849_21.peg or 665954.3.3989_21.peg or 665954.3.4017_21.peg or 665954.3.4969_20.peg. KEGG R00734; MetaNetX MNXR105000.
- 3-(4-hydroxyphenyl)pyruvate + CoA + Oxidized ferredoxin + H+ ⇌ CO2 + Reduced ferredoxin + 4-Hydroxyphenylacetyl-CoA in the cytosol. indolepyruvate ferredoxin oxidoreductase (hydroxyphenylpyvurate) (EC 1.2.7.8), no gene assigned.
- 4-hydroxyphenylacetate + ATP + CoA ⇌ AMP + 4-Hydroxyphenylacetyl-CoA + Diphosphate in the cytosol. phenylacetate-CoA ligase (hydroxyphenylacetate) (EC 6.2.1.-), no gene assigned.
- Maleylpyruvate ⇌ 3-Fumarylpyruvate in the cytosol. 3-Maleylpyruvate cis-trans-isomerase, encoded by WP_004305948.1 or Bovatus_RS19405 [WP_004297172.1] or WP_004306740.1 or WP_032852099.1 or WP_004302578.1 or WP_004302579.1 or WP_004304661.1.
- NAD+ + Prephenate → 3-(4-hydroxyphenyl)pyruvate + CO2 + NADH in the cytosol. prephenate dehydrogenase (EC 1.3.1.12), encoded by 665954.3.3209_24.peg. MetaNetX MNXR4402.
- NADP+ + Prephenate → 3-(4-hydroxyphenyl)pyruvate + CO2 + NADPH in the cytosol. PrephenateNADP+ oxidoreductase(decarboxylating) (EC 1.3.1.13), encoded by HMPREF1017_RS09535. MetaNetX MNXR4403.
- ATP + H+ + Protein tyrosine ⇌ Protein Tyrosine Phosphate + ADP in the cytosol. ATP:[protein]-L-tyrosine O-phosphotransferase (receptor-type), encoded by WP_004302918.1 or Bovatus_RS02190 [WP_004306368.1] or WP_004303108.1 or Bovatus_RS08980 [WP_004301009.1] or WP_032851825.1 or WP_004304161.1 or WP_004306209.1 or WP_004306165.1 or WP_004306437.1 or WP_004304423.1 or WP_004302828.1 or WP_050541630.1 or WP_004303315.1 or WP_032851956.1 or WP_032851828.1 or WP_032852095.1 or WP_004305424.1 or WP_004305748.1 or WP_004303218.1 or WP_004303317.1.

Genes: 665954.3.1115.peg, HMPREF1017_RS12635, Bovatus_RS05935, Bovatus_RS19555, 665954.3.3209_24.peg, WP_004305948.1, Bovatus_RS19405, WP_004306740.1, WP_032852099.1, WP_004302578.1, WP_004302579.1, WP_004304661.1, HMPREF1017_RS09535, WP_004302918.1, Bovatus_RS02190, WP_004303108.1, Bovatus_RS08980, WP_032851825.1, WP_004304161.1, WP_004306209.1, WP_004306165.1, WP_004306437.1, WP_004304423.1, WP_004302828.1, WP_050541630.1, WP_004303315.1, WP_032851956.1, WP_032851828.1, WP_032852095.1, WP_004305424.1, WP_004305748.1, WP_004303218.1, WP_004303317.1, 665954.3.2772_21.peg, 665954.3.3207_16_21.peg, 665954.3.3572_20.peg, 665954.3.3849_21.peg, 665954.3.3989_21.peg, 665954.3.4017_21.peg, 665954.3.4969_20.peg

Subsystem: Tyrosine metabolism